A KEGG organism pathway
Organism: Alteromonas mediterranea UM4b (Prokaryotes > Bacteria > other Gammaproteobacteria > Alteromonas)
Derived from the reference map by orthology, which does not show that the pathway is active here.

## Reaction sequence 1
(1) ADP => dADP. dADP + Thioredoxin disulfide + H2O <=> Thioredoxin + ADP (R02017, EC 1.17.4.1). Catalysed by ribonucleoside-diphosphate reductase alpha chain: I636_10720; ribonucleoside-diphosphate reductase beta chain: nrdB (I636_10725).
(2) dADP <=> dATP. ATP + dADP <=> ADP + dATP (R01137, EC 2.7.4.6). Catalysed by nucleoside-diphosphate kinase: I636_13375.
(3) New starting compound: GDP => dGDP. dGDP + Thioredoxin disulfide + H2O <=> GDP + Thioredoxin (R02019, EC 1.17.4.1). Catalysed by ribonucleoside-diphosphate reductase alpha chain: I636_10720; ribonucleoside-diphosphate reductase beta chain: nrdB.
(4) dGDP <=> dGTP. ATP + dGDP <=> ADP + dGTP (R01857, EC 2.7.4.6). Catalysed by nucleoside-diphosphate kinase: I636_13375.
(5) New starting compound: CDP => dCDP. dCDP + Thioredoxin disulfide + H2O <=> Thioredoxin + CDP (R02024, EC 1.17.4.1). Catalysed by ribonucleoside-diphosphate reductase alpha chain: I636_10720; ribonucleoside-diphosphate reductase beta chain: nrdB.
(6) dCDP <=> dCTP. ATP + dCDP <=> ADP + dCTP (R02326, EC 2.7.4.6). Catalysed by nucleoside-diphosphate kinase: I636_13375.
(7) New starting compound: UDP <=> dUDP. dUDP + Thioredoxin disulfide + H2O <=> Thioredoxin + UDP (R02018, EC 1.17.4.1). Catalysed by ribonucleoside-diphosphate reductase alpha chain: I636_10720; ribonucleoside-diphosphate reductase beta chain: nrdB.
(8) dUDP <=> dUTP. ATP + dUDP <=> ADP + dUTP (R02331, EC 2.7.4.6). Catalysed by nucleoside-diphosphate kinase: I636_13375.

## Reaction sequence 2
(1) IMP => Xanthosine 5'-phosphate. IMP + NAD+ + H2O <=> Xanthosine 5'-phosphate + NADH + H+ (R01130, EC 1.1.1.205). Catalysed by IMP dehydrogenase: I636_13315.
(2) Xanthosine 5'-phosphate => GMP. ATP + Xanthosine 5'-phosphate + Ammonia <=> AMP + Diphosphate + GMP (R01230, EC 6.3.5.2). Catalysed by GMP synthase (glutamine-hydrolysing): guaA (I636_13310). Alternatively: ATP + Xanthosine 5'-phosphate + L-Glutamine + H2O <=> AMP + Diphosphate + GMP + L-Glutamate (R01231, EC 6.3.5.2). Catalysed by GMP synthase (glutamine-hydrolysing): guaA.
(3) GMP <=> GDP. ATP + GMP <=> ADP + GDP (R00332, EC 2.7.4.8). Catalysed by guanylate kinase: I636_00700.
(4) GDP <=> GTP. ATP + GDP <=> ADP + GTP (R00330, EC 2.7.4.6). Catalysed by nucleoside-diphosphate kinase: I636_13375.

## Reaction sequence 3
(1) UMP <=> UDP. ATP + UMP <=> ADP + UDP (R00158, EC 2.7.4.22). Catalysed by uridylate kinase: pyrH (I636_04835).
(2) UDP <=> UTP. ATP + UDP <=> ADP + UTP (R00156, EC 2.7.4.6). Catalysed by nucleoside-diphosphate kinase: I636_13375.
(3) UTP => CTP. ATP + UTP + Ammonia <=> ADP + Orthophosphate + CTP (R00571, EC 6.3.4.2). Catalysed by CTP synthase: pyrG (I636_04580). Alternatively: ATP + UTP + L-Glutamine + H2O <=> ADP + Orthophosphate + CTP + L-Glutamate (R00573, EC 6.3.4.2). Catalysed by CTP synthase: pyrG.
(4) CTP <=> CDP. ATP + CDP <=> ADP + CTP (R00570, EC 2.7.4.6). Catalysed by nucleoside-diphosphate kinase: I636_13375.

## Reaction sequence 4
(1) IMP => N6-(1,2-Dicarboxyethyl)-AMP. GTP + IMP + L-Aspartate <=> GDP + Orthophosphate + N6-(1,2-Dicarboxyethyl)-AMP (R01135, EC 6.3.4.4). Catalysed by adenylosuccinate synthase: I636_02685.
(2) N6-(1,2-Dicarboxyethyl)-AMP => AMP. N6-(1,2-Dicarboxyethyl)-AMP <=> Fumarate + AMP (R01083, EC 4.3.2.2). Catalysed by adenylosuccinate lyase: I636_09310.
(3) AMP <=> ADP. ATP + AMP <=> 2 ADP (R00127, EC 2.7.4.3). Catalysed by adenylate kinase: I636_12755.
(4) ADP <=> ATP. ATP + NDP <=> ADP + Nucleoside triphosphate (R00331, EC 2.7.4.6). Catalysed by nucleoside-diphosphate kinase: I636_13375.

## Reaction sequence 5
(1) GMP => Guanosine. GMP + H2O <=> Guanosine + Orthophosphate (R01227, EC 3.1.3.-). Catalysed by GMP/IMP 5'-nucleotidase: I636_18745.
(2) Guanosine <=> Guanine. Guanosine + Orthophosphate <=> Guanine + alpha-D-Ribose 1-phosphate (R02147, EC 2.4.2.1). Catalysed by purine-nucleoside/S-methyl-5'-thioadenosine phosphorylase / adenosine deaminase: I636_12860; purine/pyrimidine-nucleoside phosphorylase: I636_05435.
(3) Guanine => Xanthine. Guanine + H2O <=> Xanthine + Ammonia (R01676, EC 3.5.4.3). Catalysed by guanine deaminase: I636_08055.
(4) Xanthine => Urate. Xanthine + NAD+ + H2O <=> Urate + NADH + H+ (R02103, EC 1.17.1.4). Catalysed by xanthine dehydrogenase YagR molybdenum-binding subunit: I636_14065; xanthine dehydrogenase YagS FAD-binding subunit: I636_14060; xanthine dehydrogenase small subunit: I636_08080; xanthine dehydrogenase large subunit: I636_08075; xanthine dehydrogenase YagT iron-sulfur-binding subunit: I636_14055.

## Reaction sequence 6 (genes listed for only part of it)
(1) UDP <=> dUDP. Reaction R02018 (I636_10720, nrdB), as in step 7 of reaction sequence 1.
(2) dUDP <=> dUTP. Reaction R02331 (I636_13375), as in step 8 of reaction sequence 1.
(3) dUTP => dUMP. Reaction R02100. No gene is listed for this step.
(4) dUMP => dTMP. dUMP + 5,10-Methylenetetrahydrofolate <=> Dihydrofolate + dTMP (R02101, EC 2.1.1.45). Catalysed by thymidylate synthase: I636_03075.
(5) dTMP => dTDP. ATP + dTMP <=> ADP + dTDP (R02094, EC 2.7.4.9). Catalysed by dTMP kinase: tmk (I636_08840).
(6) dTDP <=> dTTP. ATP + dTDP <=> ADP + dTTP (R02093, EC 2.7.4.6). Catalysed by nucleoside-diphosphate kinase: I636_13375.

## Reaction sequence 7 (genes listed for only part of it)
(1) AMP => IMP. Reaction R00181. No gene is listed for this step.
(2) IMP => Inosine. IMP + H2O <=> Inosine + Orthophosphate (R01126, EC 3.1.3.-). Catalysed by GMP/IMP 5'-nucleotidase: I636_18745.
(3) From the substrate of step 1: AMP => Adenosine. Reaction R00183. No gene is listed for this step.
(4) Adenosine => Inosine. Adenosine + H2O <=> Inosine + Ammonia (R01560, EC 3.5.4.4). Catalysed by purine-nucleoside/S-methyl-5'-thioadenosine phosphorylase / adenosine deaminase: I636_12860.
(5) Inosine <=> Hypoxanthine. Inosine + Orthophosphate <=> Hypoxanthine + alpha-D-Ribose 1-phosphate (R01863, EC 2.4.2.1). Catalysed by purine-nucleoside/S-methyl-5'-thioadenosine phosphorylase / adenosine deaminase: I636_12860; purine/pyrimidine-nucleoside phosphorylase: I636_05435.
(6) Hypoxanthine => Xanthine. Hypoxanthine + NAD+ + H2O <=> Xanthine + NADH + H+ (R01768, EC 1.17.1.4). Catalysed by xanthine dehydrogenase YagR molybdenum-binding subunit: I636_14065; xanthine dehydrogenase YagS FAD-binding subunit: I636_14060; xanthine dehydrogenase small subunit: I636_08080; xanthine dehydrogenase large subunit: I636_08075; xanthine dehydrogenase YagT iron-sulfur-binding subunit: I636_14055.
(7) Xanthine => Urate. Reaction R02103 (I636_14065, I636_14060, I636_08080, I636_08075, I636_14055), as in step 4 of reaction sequence 5.

## Further reactions
AMP => Adenine. AMP + H2O <=> Adenine + D-Ribose 5-phosphate (R00182, EC 3.2.2.4). Catalysed by pyrimidine/purine-5'-nucleotide nucleosidase: I636_04750.
Adenine <=> AMP. AMP + Diphosphate <=> Adenine + 5-Phospho-alpha-D-ribose 1-diphosphate (R00190, EC 2.4.2.7). Catalysed by adenine phosphoribosyltransferase: I636_12795.
Adenine => Hypoxanthine. Adenine + H2O <=> Hypoxanthine + Ammonia (R01244, EC 3.5.4.2). Catalysed by adenine deaminase: I636_08110, I636_14905.
dGTP => Deoxyguanosine. dGTP + H2O <=> Deoxyguanosine + Triphosphate (R01856, EC 3.1.5.1). Catalysed by dGTPase: I636_11295.
dGMP => Deoxyguanosine. dGMP + H2O <=> Deoxyguanosine + Orthophosphate (R01968, EC 3.1.3.89). Catalysed by 5'-deoxynucleotidase: I636_11235, I636_11290, I636_11630.
dGMP <=> dGDP. ATP + dGMP <=> ADP + dGDP (R02090, EC 2.7.4.8). Catalysed by guanylate kinase: I636_00700.
CMP => Cytosine. CMP + H2O <=> Cytosine + D-Ribose 5-phosphate (R00510, EC 3.2.2.10). Catalysed by pyrimidine/purine-5'-nucleotide nucleosidase: I636_04750.
Uracil => UMP. UMP + Diphosphate <=> Uracil + 5-Phospho-alpha-D-ribose 1-diphosphate (R00966, EC 2.4.2.9). Catalysed by uracil phosphoribosyltransferase: I636_13880.
Uridine => UMP. ATP + Uridine <=> ADP + UMP (R00964, EC 2.7.1.48). Catalysed by uridine kinase: I636_16655.
UMP => Uracil. UMP + H2O <=> Uracil + D-Ribose 5-phosphate (R12955, EC 3.2.2.10). Catalysed by pyrimidine/purine-5'-nucleotide nucleosidase: I636_04750.
Uridine => UMP. GTP + Uridine <=> GDP + UMP (R00968, EC 2.7.1.48). Catalysed by uridine kinase: I636_16655.
Uridine <=> Uracil. Uridine + Orthophosphate <=> Uracil + alpha-D-Ribose 1-phosphate (R01876, EC 2.4.2.2). Catalysed by purine/pyrimidine-nucleoside phosphorylase: I636_05435.
Cytidine => CMP. ATP + Cytidine <=> ADP + CMP (R00513, EC 2.7.1.48). Catalysed by uridine kinase: I636_16655.
CMP <=> CDP. ATP + CMP <=> ADP + CDP (R00512, EC 2.7.4.25). Catalysed by CMP/dCMP kinase: I636_10695.
Cytidine => CMP. GTP + Cytidine <=> GDP + CMP (R00517, EC 2.7.1.48). Catalysed by uridine kinase: I636_16655.
Cytidine => Uridine. Cytidine + H2O <=> Uridine + Ammonia (R01878, EC 3.5.4.5). Catalysed by cytidine deaminase: I636_09765.
Cytidine <=> Cytosine. Cytidine + Orthophosphate <=> Cytosine + alpha-D-Ribose 1-phosphate (R02296, EC 2.4.2.2). Catalysed by purine/pyrimidine-nucleoside phosphorylase: I636_05435.
dUMP => dUDP. ATP + dUMP <=> ADP + dUDP (R02098, EC 2.7.4.9). Catalysed by dTMP kinase: tmk.
dUMP => Deoxyuridine. dUMP + H2O <=> Deoxyuridine + Orthophosphate (R02102, EC 3.1.3.89). Catalysed by 5'-deoxynucleotidase: I636_11235, I636_11290, I636_11630.
Deoxyuridine => dUMP. ATP + Deoxyuridine <=> ADP + dUMP (R02099, EC 2.7.1.21). Catalysed by thymidine kinase: I636_13865.
dCMP => Deoxycytidine. dCMP + H2O <=> Deoxycytidine + Orthophosphate (R01664, EC 3.1.3.89). Catalysed by 5'-deoxynucleotidase: I636_11235, I636_11290, I636_11630.
dCMP <=> dCDP. ATP + dCMP <=> ADP + dCDP (R01665, EC 2.7.4.25). Catalysed by CMP/dCMP kinase: I636_10695.
Deoxycytidine => Deoxyuridine. Deoxycytidine + H2O <=> Deoxyuridine + Ammonia (R02485, EC 3.5.4.5). Catalysed by cytidine deaminase: I636_09765.
dCTP => dUTP. dCTP + H2O <=> dUTP + Ammonia (R02325, EC 3.5.4.13). Catalysed by dCTP deaminase: dcd (I636_12105).
dTMP => Thymidine. dTMP + H2O <=> Thymidine + Orthophosphate (R01569, EC 3.1.3.89). Catalysed by 5'-deoxynucleotidase: I636_11235, I636_11290, I636_11630.
Thymidine => dTMP. ATP + Thymidine <=> ADP + dTMP (R01567, EC 2.7.1.21). Catalysed by thymidine kinase: I636_13865.
dTMP => Thymine. dTMP + H2O <=> Thymine + 2-Deoxy-D-ribose 1-phosphate (R12956, EC 3.2.2.10). Catalysed by pyrimidine/purine-5'-nucleotide nucleosidase: I636_04750.
Thymidine <=> Thymine. Thymidine + Orthophosphate <=> Thymine + 2-Deoxy-D-ribose 1-phosphate (R01570, EC 2.4.2.2). Catalysed by purine/pyrimidine-nucleoside phosphorylase: I636_05435.
dTTP => dTMP. dTTP + H2O <=> dTMP + Diphosphate (R11323, EC 3.6.1.9, 3.6.1.-). Catalysed by nucleoside triphosphate diphosphatase: I636_03745; nucleoside triphosphate pyrophosphatase: I636_01270.
Adenosine <=> Adenine. Adenosine + Orthophosphate <=> Adenine + alpha-D-Ribose 1-phosphate (R01561, EC 2.4.2.1). Catalysed by purine-nucleoside/S-methyl-5'-thioadenosine phosphorylase / adenosine deaminase: I636_12860; purine/pyrimidine-nucleoside phosphorylase: I636_05435.
Xanthosine <=> Xanthine. Xanthosine + Orthophosphate <=> Xanthine + alpha-D-Ribose 1-phosphate (R02297, EC 2.4.2.1). Catalysed by purine/pyrimidine-nucleoside phosphorylase: I636_05435.
ATP => AMP. ATP + H2O <=> AMP + Diphosphate (R00087, EC 3.6.1.9). Catalysed by nucleoside triphosphate diphosphatase: I636_03745.
GTP => GMP. GTP + H2O <=> GMP + Diphosphate (R00426, EC 3.6.1.9). Catalysed by nucleoside triphosphate diphosphatase: I636_03745.
UTP => UMP. UTP + H2O <=> UMP + Diphosphate (R00662, EC 3.6.1.9, 3.6.1.-). Catalysed by nucleoside triphosphate diphosphatase: I636_03745; nucleoside triphosphate pyrophosphatase: I636_01270; UTP pyrophosphatase: I636_07130.
CTP => CMP. CTP + H2O <=> CMP + Diphosphate (R00515, EC 3.6.1.9, 3.6.1.-). Catalysed by nucleoside triphosphate diphosphatase: I636_03745; nucleoside triphosphate pyrophosphatase: I636_01270.
XTP => Xanthosine 5'-phosphate. XTP + H2O <=> Xanthosine 5'-phosphate + Diphosphate (R02720, EC 3.6.1.66). Catalysed by XTP/dITP diphosphohydrolase: I636_04520.
dIDP <=> dITP. ATP + dIDP <=> ADP + dITP (R03530, EC 2.7.4.6). Catalysed by nucleoside-diphosphate kinase: I636_13375.
dITP => 2'-Deoxyinosine 5'-phosphate. dITP + H2O <=> 2'-Deoxyinosine 5'-phosphate + Diphosphate (R03531, EC 3.6.1.66). Catalysed by XTP/dITP diphosphohydrolase: I636_04520.
2'-Deoxyinosine 5'-phosphate => Deoxyinosine. 2'-Deoxyinosine 5'-phosphate + H2O <=> Deoxyinosine + Orthophosphate (R12958, EC 3.1.3.89). Catalysed by 5'-deoxynucleotidase: I636_11235, I636_11290, I636_11630.
XTP => XDP. XTP + H2O <=> XDP + Orthophosphate (R12589, EC 3.6.1.73). Catalysed by inosine/xanthosine triphosphatase: I636_18740.
ITP => IDP. ITP + H2O <=> IDP + Orthophosphate (R00719, EC 3.6.1.73). Catalysed by inosine/xanthosine triphosphatase: I636_18740.
IDP <=> ITP. ATP + IDP <=> ADP + ITP (R00722, EC 2.7.4.6). Catalysed by nucleoside-diphosphate kinase: I636_13375.
dAMP <=> dADP. ATP + dAMP <=> ADP + dADP (R01547, EC 2.7.4.3). Catalysed by adenylate kinase: I636_12755.
dAMP => Deoxyadenosine. dAMP + H2O <=> Deoxyadenosine + Orthophosphate (R02088, EC 3.1.3.89). Catalysed by 5'-deoxynucleotidase: I636_11235, I636_11290, I636_11630.

The pathway described above: Nucleotide metabolism - Alteromonas mediterranea UM4b
KEGG pathway amad01232
Class: Pathway map

## Modules complete in this genome
Adenine ribonucleotide biosynthesis, IMP => ADP,ATP (M00049)
Guanine ribonucleotide biosynthesis, IMP => GDP,GTP (M00050)
Pyrimidine ribonucleotide biosynthesis, UMP => UDP/UTP,CDP/CTP (M00052)
Deoxyribonucleotide biosynthesis, ADP/GDP/CDP/UDP => dATP/dGTP/dCTP/dUTP (M00053)
Guanine ribonucleotide degradation, GMP => Urate (M00959)
